Cardiolipin Biosynthesis CL(14:0/18:2(9Z,12Z)/22:5(7Z,10Z,13Z,16Z,19Z)/16:0) (SMP0201256, PW202949)

Organism: Homo sapiens
Category: Metabolic

Reactions among these elements
1. Dihydroxyacetone phosphate + NADH => Glycerol 3-phosphate + NAD; catalyst: Glycerol-3-phosphate dehydrogenase [NAD(+)], cytoplasmic (GPD1)
2. CDP-DG(14:0/18:2(9Z,12Z)) + Glycerol 3-phosphate => PGP(14:0/18:2(9Z,12Z)) + Cytidine monophosphate; catalyst: CDP-diacylglycerol--glycerol-3-phosphate 3-phosphatidyltransferase, mitochondrial
3. Tetradecanoyl-CoA  + Glycerol 3-phosphate => Coenzyme A + LysoPA(14:0/0:0); catalyst: Glycerol-3-phosphate acyltransferase (GPAM), glycerol-3-phosphate acyltransferase
4. LysoPA(14:0/0:0) + Linoleoyl-CoA => Coenzyme A + PA(14:0/18:2(9Z,12Z)); catalyst: 1-Acyl-sn-glycerol-3-phosphate acyltransferase epsilon

Proteins
Glycerol-3-phosphate dehydrogenase [NAD(+)], cytoplasmic (GPD1, P21695); 1-Acyl-sn-glycerol-3-phosphate acyltransferase epsilon (AGPAT5, Q9NUQ2); Phosphatidate cytidylyltransferase 2 (CDS2, O95674); CDP-diacylglycerol--glycerol-3-phosphate 3-phosphatidyltransferase, mitochondrial (PGS1, Q32NB8); Phosphatidylglycerophosphatase and protein-tyrosine phosphatase 1 (PTPMT1, Q8WUK0); Cardiolipin synthase (CRLS1, Q9UJA2); Glycerol-3-phosphate acyltransferase

Genes in the diagram
GPAM

Metabolites
CDP-DG(14:0/18:2(9Z,12Z)); CDP-DG(22:5(7Z,10Z,13Z,16Z,19Z)/16:0); Coenzyme A; Cytidine monophosphate; Cytidine triphosphate; Dihydroxyacetone phosphate; Glycerol 3-phosphate; Hydrogen Ion; Linoleoyl-CoA; LysoPA(14:0/0:0); NAD; NADH; PA(14:0/18:2(9Z,12Z)); PG(16:0/16:0); PGP(14:0/18:2(9Z,12Z)); Phosphate; Pyrophosphate; Tetradecanoyl-CoA ; Water

Description
Cardiolipin (CL) is an important component of the inner mitochondrial membrane where it constitutes about 20% of the total lipid composition. It is essential for the optimal function of numerous enzymes that are involved in mitochondrial energy metabolism (Wikipedia). Cardiolipin biosynthesis occurs mainly in the mitochondria, but there also exists an alternative synthesis route for CDP-diacylglycerol that takes place in the endoplasmic reticulum. This second route may supplement this pathway. All membrane-localized enzymes are coloured dark green in the image. First, dihydroxyacetone phosphate (or glycerone phosphate) from glycolysis is used by the cytosolic enzyme glycerol-3-phosphate dehydrogenase [NAD(+)] to synthesize sn-glycerol 3-phosphate. Second, the mitochondrial outer membrane enzyme glycerol-3-phosphate acyltransferase esterifies an acyl-group to the sn-1 position of sn-glycerol 3-phosphate to form 1-acyl-sn-glycerol 3-phosphate (lysophosphatidic acid or LPA). Third, the enzyme 1-acyl-sn-glycerol-3-phosphate acyltransferase converts LPA into phosphatidic acid (PA or 1,2-diacyl-sn-glycerol 3-phosphate) by esterifying an acyl-group to the sn-2 position of the glycerol backbone. PA is then transferred to the inner mitochondrial membrane to continue cardiolipin synthesis. Fourth, magnesium-dependent phosphatidate cytidylyltransferase catalyzes the conversion of PA into CDP-diacylglycerol. Fifth, CDP-diacylglycerol--glycerol-3-phosphate 3-phosphatidyltransferase synthesizes phosphatidylglycerophosphate (PGP). Sixth, phosphatidylglycerophosphatase and protein-tyrosine phosphatase dephosphorylates PGP to form phosphatidylglycerol (PG). Last, cardiolipin synthase catalyzes the synthesis of cardiolipin by transferring a phosphatidyl group from a second CDP-diacylglycerol to PG. It requires a divalent metal cation cofactor.

References
PMID 16678169, PMID 21173190, PMID 22409430, PMID 18238778, PMID 24549054, PMID 7772607, PMID 14702039, PMID 17974005